blankName (saracardoso/Metabolic_Models): Artificial reactions
Organism: Homo sapiens
9 reactions.

reaction | equation | compartment | EC | gene rule | PMID
MAR09725 | NADP+ [cytosol] + NADPH [nucleus] <-> NADP+ [nucleus] + NADPH [cytosol] | several | - | - | -
MAR00035 | (1aalpha,2beta,3alpha,11calpha)-1a,2,3,11c-tetrahydro-6,11-dimethylbenzo[6,7]phenanthro[3,4-b]oxirene-2,3-diol [cytosol] + (1R)-hydroxy-(2R)-glutathionyl-1,2-dihydronaphthalene [cytosol] + (1S)-hydroxy-(2S)-glutathionyl-1,2-dihydronaphthalene [cytosol] + 1,2-dihydroxy-3,4-epoxy-1,2,3,4-tetrahydronaphthalene [cytosol] + 1,2-naphthoquinone [cytosol] + 1,4-naphthoquinone [cytosol] + 1-naphthylamine [cytosol] + 1-nitro-5,6-dihydroxy-dihydronaphthalene [cytosol] + 1-nitro-5-glutathionyl-6-hydroxy-5,6-dihydronaphthalene [cytosol] + 1-nitro-5-hydroxy-6-glutathionyl-5,6-dihydronaphthalene [cytosol] + 1-nitro-7-glutathionyl-8-hydroxy-7,8-dihydronaphthalene [cytosol] + 1-nitro-7-hydroxy-8-glutathionyl-7,8-dihydronaphthalene [cytosol] + 2,2-dichloro-1,1-ethanediol [cytosol] + 2,3-dihydro-2-S-glutathionyl-3-hydroxy bromobenzene [cytosol] + 2-bromophenol [cytosol] + 3,4-dihydro-3-hydroxy-4-S-glutathionyl bromobenzene [cytosol] + 3-succinoylpyridine [cytosol] + 4-(methylnitrosamino)-1-(1-oxido-3-pyridinyl)-1-butanone [cytosol] + 4-(methylnitrosamino)-1-(3-pyridyl)-1-butanol glucuronide [cytosol] + 4-(methylnitrosamino)-1-(3-pyridyl-N-oxide)-1-butanol [cytosol] + 4,5-dihydro-4-hydroxy-5-S-glutathionyl-benzo[a]pyrene [cytosol] + 4-bromo-3,5-cyclohexadiene-1,2-dione [cytosol] + 6-[2,3-dihydroxy-1-(hydroxymethyl)propyl]-1,2-dihydro-7-hydroxy-9-methoxy-cyclopenta[c][1]benzopyran-3,4-dione [cytosol] + 7,8-dihydro-7-hydroxy-8-S-glutathionyl-benzo[a]pyrene [cytosol] + 7-hydroxymethyl-12-methylbenz[a]anthracene sulfate [cytosol] + 9-hydroxybenzo[a]pyrene-4,5-oxide [cytosol] + aflatoxin B1-endo-8,9-epoxide [cytosol] + aflatoxin B1-exo-8,9-epoxide-GSH [cytosol] + aflatoxin M1-8,9-epoxide [cytosol] + aflatoxin Q1 [cytosol] + benzo[a]pyrene-7,8-dihydrodiol-9,10-oxide [cytosol] + dichloroacetate [cytosol] + gamma-hydroxy-3-pyridinebutanoate [cytosol] + 2 hydrobromic acid [cytosol] + hydrochloride [cytosol] + nitrogen [cytosol] + NNAL-N-glucuronide [cytosol] + N-nitrosomethanamine [cytosol] + S-(1,2-dichlorovinyl)glutathione [cytosol] + S-(2,2-dichloro-1-hydroxy)ethyl glutathione [cytosol] + S-(2-hydroxyethyl)glutathione [cytosol] + trans-5,6-dihydro-5,6-dihydroxy-7,12-dimethylbenz[a]anthracene [cytosol] + trichloroethanol glucuronide [cytosol] -> xenobiotics [extracellular] | several | - | - | - Closed in the default model.
MAR00036 | (11R)-HPETE [cytosol] + (13E)-11alpha-hydroxy-9,15-dioxoprost-13-enoate [cytosol] + (13E)-tetranor-16-carboxy-LTE4 [peroxisome] + (18R)-hydroxy-(5Z,8Z,11Z,14Z,16E)-eicosapentaenoic acid [cytosol] + 10,11-dihydro-12R-hydroxy-LTC4 [cytosol] + 10,11-dihydro-12R-hydroxy-LTC4 [mitochondria] + 10,11-dihydro-12R-hydroxy-LTC4 [peroxisome] + 10-HETE [cytosol] + 10-HETE [endoplasmic reticulum] + 10-hydroxy-octadec-(12Z)-enoate-9-beta-D-glucuronide [cytosol] + 10-hydroxy-octadec-(12Z)-enoate-9-beta-D-glucuronide [endoplasmic reticulum] + 11,12,15-THETA [cytosol] + 11,12-DHET [cytosol] + 11,12-dihydroxy-(5E,7E,9E,14Z)-eicosatetraenoate [cytosol] + 11,14,15-THETA [cytosol] + 11,15-cyclo-8,12,14-trihydroxy-(5Z,9E)-eicosadienoic acid [cytosol] + 11beta-hydroxyandrost-4-ene-3,17-dione [cytosol] + 11beta-hydroxyandrost-4-ene-3,17-dione [mitochondria] + 11beta-hydroxyandrost-4-ene-3,17-dione [endoplasmic reticulum] + 11-dehydro-thromboxane B2 [cytosol] + 11-HETE [cytosol] + 11-HpODE [cytosol] + 11-trans-LTE4 [cytosol] + 12(R)-HPETE [cytosol] + 12(S)-HHT [cytosol] + 12,20-diHETE [cytosol] + 12,20-diHETE [endoplasmic reticulum] + 12,20-dioxo-LTB4 [cytosol] + 12-epi-LTB4 [cytosol] + 12-hetre [cytosol] + 12-hydroperoxyeicosatetraenoate-glyceryl-ester [cytosol] + 12-hydroxy-13-O-D-glucuronoside-octadec-(9Z)-enoate [cytosol] + 12-hydroxy-13-O-D-glucuronoside-octadec-(9Z)-enoate [endoplasmic reticulum] + 12-hydroxy-arachidonate [endoplasmic reticulum] + 12-O-D-glucuronoside-13-hydroxyoctadec-(9Z)-enoate [cytosol] + 12-O-D-glucuronoside-13-hydroxyoctadec-(9Z)-enoate [endoplasmic reticulum] + 12-oxo-10,11-dihydro-20-COOH-LTB4 [cytosol] + 12-oxo-10,11-dihydro-20-COOH-LTB4 [endoplasmic reticulum] + 12-oxo-c-LTB3 [endoplasmic reticulum] + 12-oxoETE [cytosol] + 13(S)-HODE [cytosol] + 13,14-dihydro-15-keto-PGD2 [cytosol] + 13,14-dihydro-lipoxin A4 [cytosol] + 13-cis-retinoyl-beta-D-glucuronide [endoplasmic reticulum] + 13-HETE [cytosol] + 14,15-DHET [cytosol] + 14,15-EET [endoplasmic reticulum] + 15(S)-HEPE [cytosol] + 15(S)-HETrE [cytosol] + 15-deoxy-delta-12,14-PGD2 [cytosol] + 15-deoxy-delta-12,14-PGJ2 [cytosol] + 15-deoxy-PGD2 [cytosol] + 15-epi-lipoxin A4 [cytosol] + 15-epi-lipoxin A4 [peroxisome] + 15-epi-lipoxin A4 [endoplasmic reticulum] + 15-epi-lipoxin A5 [cytosol] + 15-epi-lipoxin A5 [peroxisome] + 15-epi-lipoxin A5 [endoplasmic reticulum] + 15-epi-lipoxin B4 [cytosol] + 15-epi-lipoxin B4 [peroxisome] + 15-epi-lipoxin B4 [endoplasmic reticulum] + 15-epi-lipoxin B5 [cytosol] + 15-epi-lipoxin B5 [peroxisome] + 15-epi-lipoxin B5 [endoplasmic reticulum] + 15-keto-prostaglandin F2alpha [cytosol] + 15-oxo-prostaglandin E2-glyceryl ester [cytosol] + 16(R)-HETE [cytosol] + 16,18-oxo-18-CoA-dinor-LTE4 [peroxisome] + 17-HETE [cytosol] + 18-COOH-LTB4 [mitochondria] + 18-COOH-LTE4 [peroxisome] + 18-HETE [cytosol] + 18-hydroxy-arachidonate [endoplasmic reticulum] + 19(S)-HETE [cytosol] + 20-hydroxy-5S-HETE [cytosol] + 20-hydroxy-LTB5 [cytosol] + 20-hydroxy-LTB5 [endoplasmic reticulum] + 20-OH-hepoxilin A3 [cytosol] + 20-OH-hepoxilin A3 [endoplasmic reticulum] + 20-trihydroxy-LTB4 [cytosol] + 3(S),10(R)-OH-octadeca-6-trans-4,12-cis-trienoate [mitochondria] + 3(S),10(R)-OH-octadeca-6-trans-4,12-cis-trienoate [peroxisome] + 5(S),6(S)-epoxy-15(R)-HEPE [nucleus] + 5(S)-HEPE [peroxisome] + 5(S)-HpEPE [nucleus] + 5,12,18R-TriHEPE [cytosol] + 5,12,20-TriHETE [cytosol] + 5,12-dihydroxy-(6E)-LTB5 [cytosol] + 5,15-DiHETE [cytosol] + 5,6-DHET [cytosol] + 5,6-EET [endoplasmic reticulum] + 5,6-epoxy-(8Z)-tetradecenoic acid [cytosol] + 5-oxo-12(R)-hydroxy-eicosa-(8E,10E,14Z)-trienoyl-CoA [cytosol] + 5-oxo-12(R)-hydroxy-eicosa-(8E,10E,14Z)-trienoyl-CoA [endoplasmic reticulum] + 5-oxo-12(S)-hydroxy-eicosa-(8E,10E,14Z)-trienoyl-CoA [cytosol] + 5-oxo-12(S)-hydroxy-eicosa-(8E,10E,14Z)-trienoyl-CoA [endoplasmic reticulum] + 6,7-dihydro-12-epi-LTB4 [cytosol] + 6,7-dihydro-12-epi-LTB4 [mitochondria] + 6,7-dihydro-12-epi-LTB4 [peroxisome] + 6,7-dihydro-LTB4 [cytosol] + 6,7-dihydro-LTB4 [mitochondria] + 6,7-dihydro-LTB4 [peroxisome] + 6,7-dihydro-LTB4 [endoplasmic reticulum] + 6-oxo-prostaglandin E1 [cytosol] + 6-oxo-prostaglandin F1alpha [endoplasmic reticulum] + 6-trans-12-epi-LTB4 [cytosol] + 6-trans-12-epi-LTB4 [mitochondria] + 6-trans-12-epi-LTB4 [peroxisome] + 6-trans-LTB4 [cytosol] + 6-trans-LTB4 [mitochondria] + 6-trans-LTB4 [peroxisome] + 7-HETE [cytosol] + 8(S)-HETE [cytosol] + 8,9-DHET [cytosol] + 8,9-EET [endoplasmic reticulum] + 8,9-epoxy-(5Z)-tetradecenoic acid [cytosol] + 8-HETE [cytosol] + 9-HETE [cytosol] + hepoxilin A3-c [cytosol] + hepoxilin A3-c [peroxisome] + leukotriene D5 [cytosol] + lipoxin A4 [nucleus] + lipoxin A4 [peroxisome] + lipoxin A4 [endoplasmic reticulum] + lipoxin B4 [peroxisome] + lipoxin B4 [endoplasmic reticulum] + malonic-dialdehyde [cytosol] + N-acetyl-LTE4 [cytosol] + N-acetyl-LTE4 [nucleus] + omega-carboxy-trinor-LTB4 [mitochondria] + omega-carboxy-trinor-LTB4 [peroxisome] + prostaglandin E2 [endoplasmic reticulum] + prostaglandin E3 [nucleus] + prostaglandin H1 [endoplasmic reticulum] + prostaglandin J2 [endoplasmic reticulum] + prostaglandin-PGB2-glyceryl ester [cytosol] + prostaglandin-PGE2-1-glyceryl ester [cytosol] + prostaglandin-PGE2-3-glyceryl ester [cytosol] + S-(11-hydroxy-9-deoxy-delta12-PGD2)-glutathione [cytosol] + S-(11-OH-9-deoxy-delta9,12-PGD2)-glutathione [cytosol] + S-(PGA1)-glutathione [cytosol] + S-(PGA2)-glutathione [cytosol] + S-(PGJ2)-glutathione [cytosol] + trioxilin A3 [cytosol] + trioxilin A3 [peroxisome] + trioxilin A3 [endoplasmic reticulum] + trioxilin B3 [cytosol] -> arachidonate derivatives [extracellular] | several | - | - | -
MAR00037 | 16alpha-hydroxyestrone [cytosol] + 16alpha-hydroxyestrone [endoplasmic reticulum] + 19-hydroxytestosterone [endoplasmic reticulum] + 21-hydroxyallopregnanolone [cytosol] + 27alpha-hydroxy-7-dehydrocholesterol [cytosol] + 2-hydroxy-17beta-estradiol-1-S-glutathione [cytosol] + 2-hydroxy-17beta-estradiol-1-S-glutathione [mitochondria] + 2-hydroxy-17beta-estradiol-1-S-glutathione [peroxisome] + 2-hydroxy-17beta-estradiol-1-S-glutathione [endoplasmic reticulum] + 2-hydroxy-17beta-estradiol-4-S-glutathione [cytosol] + 2-hydroxy-17beta-estradiol-4-S-glutathione [mitochondria] + 2-hydroxy-17beta-estradiol-4-S-glutathione [peroxisome] + 2-hydroxy-17beta-estradiol-4-S-glutathione [endoplasmic reticulum] + 2-hydroxy-3-methoxy-17beta-estradiol [cytosol] + 2-hydroxy-3-methoxyestrone [cytosol] + 2-hydroxyestradiol-17beta [lysosome] + 2-hydroxyestradiol-17beta [endoplasmic reticulum] + 2-hydroxyestrone-1-S-glutathione [cytosol] + 2-hydroxyestrone-1-S-glutathione [mitochondria] + 2-hydroxyestrone-1-S-glutathione [peroxisome] + 2-hydroxyestrone-1-S-glutathione [endoplasmic reticulum] + 2-hydroxyestrone-4-S-glutathione [cytosol] + 2-hydroxyestrone-4-S-glutathione [mitochondria] + 2-hydroxyestrone-4-S-glutathione [peroxisome] + 2-hydroxyestrone-4-S-glutathione [endoplasmic reticulum] + 2-methoxyestradiol-17beta [cytosol] + 2-methoxyestrone [cytosol] + 2-methoxyestrone [endoplasmic reticulum] + 3alpha,7alpha,12alpha,25-tetrahydroxy-5beta-cholestane-24-one [endoplasmic reticulum] + 3alpha-hydroxy-5alpha-pregnan-20-one [cytosol] + 3-monoiodo-L-thyronine [endoplasmic reticulum] + 3-O-methyldopa [cytosol] + 4-(2-amino-3-hydroxyphenyl)-4-oxobutanoic acid-O-glucoside [cytosol] + 4-(methylnitrosamino)-1-(1-oxido-3-pyridinyl)-1-butanone [cytosol] + 4,6,7-trihydroxy-1,2,3,4-tetrahydroisoquinoline [cytosol] + 4,6-dihydroxyquinoline [cytosol] + 4,8-dihydroxyquinoline [cytosol] + 4-hydroxy-17beta-estradiol-2-S-glutathione [cytosol] + 4-hydroxy-17beta-estradiol-2-S-glutathione [mitochondria] + 4-hydroxy-17beta-estradiol-2-S-glutathione [peroxisome] + 4-hydroxy-17beta-estradiol-2-S-glutathione [endoplasmic reticulum] + 4-hydroxy-2-nonenal [cytosol] + 4-hydroxyestrone-2-S-glutathione [cytosol] + 4-hydroxyestrone-2-S-glutathione [mitochondria] + 4-hydroxyestrone-2-S-glutathione [peroxisome] + 4-hydroxyestrone-2-S-glutathione [endoplasmic reticulum] + 4-methoxy-17beta-estradiol [cytosol] + 4-methoxyestrone [cytosol] + estrone-2,3-semiquinone [endoplasmic reticulum] + estrone-3,4-semiquinone [endoplasmic reticulum] + methaneselenol [cytosol] -> steroids [extracellular] | several | - | - | -
MAR10062: Protein pool for biomass reaction | 0.0721 glycyl-tRNA(gly) + 0.0801 L-alanyl-tRNA(ala) + 0.0512 L-arginyl-tRNA(arg) + 0.0375 L-asparaginyl-tRNA(asn) + 0.0556 L-aspartyl-tRNA(asp) + 0.0183 L-cysteinyl-tRNA(cys) + 0.0428 L-glutaminyl-tRNA(gln) + 0.0783 L-glutamyl-tRNA(glu) + 0.0228 L-histidyl-tRNA(his) + 0.0442 L-isoleucyl-tRNA(ile) + 0.0911 L-leucyl-tRNA(leu) + 0.0719 L-lysyl-tRNA(lys) + 0.0222 L-methionyl-tRNA(met) + 0.0368 L-phenylalanyl-tRNA(phe) + 0.051 L-prolyl-tRNA(pro) + 0.0661 L-seryl-tRNA(ser) + 0.0535 L-threonyl-tRNA(thr) + 0.0098 L-tryptophanyl-tRNA(trp) + 0.0281 L-tyrosyl-tRNA(tyr) + 0.0667 L-valyl-tRNA(val) -> 0.0801 tRNA(ala) + 0.0512 tRNA(arg) + 0.0375 tRNA(asn) + 0.0556 tRNA(asp) + 0.0183 tRNA(cys) + 0.0428 tRNA(gln) + 0.0783 tRNA(glu) + 0.0721 tRNA(gly) + 0.0228 tRNA(his) + 0.0442 tRNA(ile) + 0.0911 tRNA(leu) + 0.0719 tRNA(lys) + 0.0222 tRNA(met) + 0.0368 tRNA(phe) + 0.051 tRNA(pro) + 0.0661 tRNA(ser) + 0.0535 tRNA(thr) + 0.0098 tRNA(trp) + 0.0281 tRNA(tyr) + 0.0667 tRNA(val) + protein pool biomass | cytosol | - | - | -
MAR13082: Generic human cell biomass reaction | 45 ATP [cytosol] + 0.0267 DNA [nucleus] + 45 H2O [cytosol] + 0.1124 RNA [cytosol] + 0.4062 glycogen [cytosol] + 0.0012 cofactor pool biomass [cytosol] + 5.3375 protein pool biomass [cytosol] + 0.2212 lipid pool biomass [cytosol] + 0.4835 metabolite pool biomass [cytosol] -> 45 H+ [cytosol] + 45 Pi [cytosol] + biomass [cytosol] | several | - | - | -
MAR10063: Lipid pool for biomass reaction | 0.1155 cholesterol + 0.0115 cholesterol-ester pool + 0.0205 CL pool + 0.5029 PC-LD pool + 0.1905 PE-LD pool + 0.0692 PI pool + 0.019 PS-LD pool + 0.0613 SM pool + 0.0096 PG-CL pool -> lipid pool biomass | cytosol | - | - | -
MAR10064: Small metabolite pool for biomass reaction | 0.0043 (S)-dihydroorotate + 0.0014 2,3-bisphospho-D-glycerate + 0.0022 3-phospho-D-glycerate + 0.0025 3-phosphoserine + 0.0002 acetyl-CoA + 0.0033 ADP + 0.0046 AKG + 0.0404 alanine + 0.0002 AMP + 0.0015 arginine + 0.0012 asparagine + 0.0865 aspartate + 0.0271 ATP + 0.0034 citrate + 0.0234 CoA + 0.0052 CTP + 0.0005 cysteine + 0.0001 dAMP + 0.0002 dCMP + 0.0094 DHAP + 0.0088 fructose-1,6-bisphosphate + 0.0006 fructose-6-phosphate + 0.0028 fumarate + 0.0008 GAP + 0.0002 GDP + 0.0039 glucose-6-phosphate + 0.3694 glutamate + 0.0998 glutamine + 0.0215 glycine + 0.0001 GMP + 0.0179 GSH + 0.0001 GSSG + 0.0039 GTP + 0.0024 histidine + 0.0002 isocitrate + 0.0102 isoleucine + 0.0102 leucine + 0.0029 lysine + 0.0081 malate + 0.0037 methionine + 0.0029 NAD+ + 0.0004 NADH + 0.0002 NADP+ + 0.0004 NADPH + 0.0049 phenylalanine + 0.0102 phenylpyruvate + 0.0071 proline + 0.034 pyruvate + 0.0002 ribose-5-phosphate + 0.0282 serine + 0.0388 threonine + 0.001 tryptophan + 0.0054 tyrosine + 0.0008 UDP + 0.0088 UDP-glucose + 0.0006 UDP-glucuronate + 0.052 UDP-N-acetylglucosamine + 0.0102 UTP + 0.0088 valine -> metabolite pool biomass | cytosol | - | - | -
MAR10065: Cofactors and vitamins pool for biomass reaction | 0.0345 11-cis-retinol [cytosol] + 0.0172 18-hydroxy-all-trans-retinoate [cytosol] + 0.0172 18-hydroxy-all-trans-retinoate [endoplasmic reticulum] + 0.0172 24-oxo-1alpha,23,25-trihydroxyvitamin D3 [cytosol] + 0.0172 24-oxo-1alpha,23,25-trihydroxyvitamin D3 [mitochondria] + 0.0172 25-hydroxyvitamin D3-26,23-lactone [cytosol] + 0.0172 25-hydroxyvitamin D3-26,23-lactone [mitochondria] + 0.0345 3-carboxy-alpha-chromanol [cytosol] + 0.0172 4-hydroxyvitamin A1 [cytosol] + 0.0172 4-hydroxyvitamin A1 [endoplasmic reticulum] + 0.0172 4-OH-13-cis-retinal [cytosol] + 0.0172 4-OH-13-cis-retinal [endoplasmic reticulum] + 0.0172 4-OH-retinal [cytosol] + 0.0172 4-OH-retinal [endoplasmic reticulum] + 0.0345 4-oxo-13-cis-retinoate [endoplasmic reticulum] + 0.0172 4-oxo-9-cis-retinal [cytosol] + 0.0172 4-oxo-9-cis-retinal [endoplasmic reticulum] + 0.0172 4-oxo-9-cis-retinoyl-beta-glucuronide [cytosol] + 0.0172 4-oxo-9-cis-retinoyl-beta-glucuronide [endoplasmic reticulum] + 0.0172 4-oxo-all-trans-retinoate [cytosol] + 0.0172 4-oxo-all-trans-retinoate [endoplasmic reticulum] + 0.0345 4-oxoretinol [cytosol] + 0.0345 5,8-epoxy-13-cis-retinoate [cytosol] + 0.0345 9-cis-retinol [cytosol] + 0.0345 biotin [cytosol] + 0.0345 cobamide-coenzyme [mitochondria] + 0.0345 FADH2 [cytosol] + 0.0345 gamma-CEHC-glucuronide [cytosol] + 0.0345 heme [mitochondria] + 0.0345 L-carnitine [cytosol] + 0.0345 lipoic acid [cytosol] + 0.0345 N-retinylidene-N-retinylethanolamine [cytosol] + 0.0345 pyridoxal-phosphate [cytosol] + 0.0345 riboflavin [cytosol] + 0.0345 tetrahydrobiopterin [cytosol] + 0.0345 THF [cytosol] + 0.0345 thiamin-PP [cytosol] + 0.0345 ubiquinol [mitochondria] -> cofactor pool biomass [cytosol] | several | - | - | -